One subsystem of Gut microbiome atlas model msp_1286, a genome-scale metabolic model of [Acidaminococcus] sp. CAG:917 (metagenomic species pangenome msp_1286): 9 reactions.
The model file names no subsystems; reactions are grouped by the subsystem or pathway that their identifiers have in BiGG, VMH, KEGG or MetaCyc, so a group may be only a fragment of its pathway.

reaction | equation | compartment | EC | gene rule | PMID
2-Acetolactate pyruvate-lyase (carboxylating) | 2 Pyruvate + H+ -> CO2 + ALCTT | cytosol | 2.2.1.6, 4.1.3.18 | - | -
ATP:pantothenate 4'-phosphotransferase | ATP + Pantetheine -> ADP + Phosphopantetheine | cytosol | 2.7.1.33, 2.7.1.34 | - | -
ATP:pantetheine-4'-phosphate adenylyltransferase | ATP + Phosphopantetheine <-> PPi + Dephospho-CoA | cytosol | 2.7.7.3 | - | -
ATP:dephospho-CoA 3'-phosphotransferase | ATP + Dephospho-CoA -> ADP + CoA | cytosol | 2.7.1.24 | - | -
ATP:pantothenate 4'-phosphotransferase | ATP + N-Pantothenoylcysteine <-> ADP + (R)-4'-Phosphopantothenoyl-L-cysteine | cytosol | 2.7.1.33 | - | -
N-[(R)-4'-Phosphopantothenoyl]-L-cysteine carboxy-lyase | H+ + (R)-4'-Phosphopantothenoyl-L-cysteine -> CO2 + Phosphopantetheine | cytosol | 4.1.1.36 | - | -
CoA:apo-[acyl-carrier-protein] pantetheinephosphotransferase | CoA + apo-ACP -> Adenosine 3-5-bisphosphate + ACP | cytosol | 2.7.8.7 | - | -
ATP:pantothenate 4'-phosphotransferase | ATP + PAN -> ADP + 4-phosphopantothenate | cytosol | 2.7.1.33 | - | -
phosphopantothenate-cysteine ligase | CTP + L-Cysteine + 4-phosphopantothenate -> PPi + CMP + (R)-4'-Phosphopantothenoyl-L-cysteine | cytosol | 6.3.2.5 | - | -

Subsystem: Pantothenate and CoA biosynthesis